Reactions with no subsystem in an organism or community that the file does not name
Subsystem of model (segrelab/GEM-mit1002), a genome-scale metabolic model of an organism or community that the file does not name. It holds 120 reactions and 176 genes.

1. FACOAL160(ISO), EC 6.2.1.3
   ATP + CoA + fa6 -> PPi + AMP + fa6coa  (cytosol)
   Genes: acsL or G_WP_049587639.1 or fadD or G_WP_049586144.1 or G_WP_049588937.1

2. isohexadecanoyl-glycerol-3-phosphate O-acyltransferase, EC 2.3.1.15
   Glycerol-3-phosphate + fa6coa -> CoA + 1-isohexadecanoyl-sn-glycerol 3-phosphate  (cytosol)
   Genes: plsB

3. [Acyl-carrier-protein] acetyltransferase
   CoA + Myristoyl-ACP <-> Myristoyl-CoA + ACP  (cytosol)
   Genes: fabD

4. myristoyl-glycerol-3-phosphate O-acyltransferase, EC 2.3.1.15
   Glycerol-3-phosphate + Myristoyl-CoA -> CoA + 1-tetradecanoyl-sn-glycerol 3-phosphate  (cytosol)
   Genes: plsB

5. rxn12008, EC 2.5.1.-
   Isopentenyldiphosphate + all-trans-Heptaprenyl diphosphate -> PPi + H+ + Farnesylfarnesylgeraniol  (cytosol)
   Genes: ispB

6. 12-methyl-3-hydroxy-tetra-decanoyl-ACP hydro-lyase, EC 4.2.1.0
   12-methyl-3-hydroxy-tetra-decanoyl-ACP <-> H2O + 12-methyl-trans-tetra-dec-2-enoyl-ACP  (cytosol)
   Genes: fabA

7. 8-methyl-3-hydroxy-decanoyl-ACP hydro-lyase, EC 4.2.1.0
   8-methyl-3-hydroxy-decanoyl-ACP <-> H2O + 8-methyl-trans-dec-2-enoyl-ACP  (cytosol)
   Genes: fabA

8. Methyltransferase, EC 2.1.1.-
   S-Adenosyl-L-methionine + Tetrahydropteroyltri-L-glutamate -> S-Adenosyl-homocysteine + H+ + 5-Methyltetrahydropteroyltri-L-glutamate  (cytosol)
   Genes: G_WP_049587218.1

9. anteisoheptadecanoyl-Diacylglycerol kinase, EC 2.7.1.107
   ATP + 1,2-Dianteisoheptadecanoyl-sn-glycerol <-> ADP + 1,2-dianteisoheptadecanoyl-sn-glycerol 3-phosphate  (cytosol)
   Genes: G_WP_015066029.1 and G_WP_014976618.1

10. anteisoheptadecanoyl-phosphatidate cytidylyltransferase, EC 2.7.7.41
   CTP + 1,2-dianteisoheptadecanoyl-sn-glycerol 3-phosphate -> PPi + H+ + CDP-1,2-dianteisoheptadecanoylglycerol  (cytosol)
   Genes: G_WP_014948557.1

11. anteisoheptadecanoyl-CDPdiacylglycerol-serine O-phosphatidyltransferase, EC 2.7.8.8
   L-Serine + CDP-1,2-dianteisoheptadecanoylglycerol -> CMP + 2 H+ + Dianteisoheptadecanoylphosphatidylserine  (cytosol)
   Genes: pssA

12. anteisoheptadecanoyl-phosphatidylserine decarboxylase, EC 4.1.1.65
   2 H+ + Dianteisoheptadecanoylphosphatidylserine -> CO2 + Dianteisoheptadecanoylphosphatidylethanolamine  (cytosol)
   Genes: psd

13. anteisoheptadecanoyl-CDPdiacylglycerol:sn-glycerol-3-phosphate 3-phosphatidyltransferase, EC 2.7.8.5
   Glycerol-3-phosphate + CDP-1,2-dianteisoheptadecanoylglycerol <-> CMP + Dianteisoheptadecanoylphosphatidylglycerophosphate  (cytosol)
   Genes: pgsA

14. anteisoheptadecanoyl-Phosphatidylglycerophosphate phosphohydrolase, EC 3.1.3.27
   H2O + Dianteisoheptadecanoylphosphatidylglycerophosphate -> Phosphate + H+ + Dianteisoheptadecanoylphosphatidylglycerol  (cytosol)
   Genes: G_WP_049586604.1

15. 5-methyl-3-hydroxy-hexanoyl-ACP hydro-lyase, EC 4.2.1.0
   5-methyl-3-hydroxy-hexanoyl-ACP <-> H2O + (2E)-5-methylhexenoyl-ACP [c0]  (cytosol)
   Genes: fabA or fabZ

16. 7-methyl-3-hydroxy-octanoyl-ACP hydro-lyase, EC 4.2.1.0
   7-methyl-3-hydroxy-octanoyl-ACP <-> H2O + 7-methyl-trans-oct-2-enoyl-ACP  (cytosol)
   Genes: fabA or fabZ

17. NAD kinase (dTTP), EC 2.7.1.23
   NAD + TTP -> NADP + H+ + dTDP  (cytosol)
   Genes: nadK

18. FACOAL150(anteiso), EC 6.2.1.3
   ATP + CoA + fa4 -> PPi + AMP + 12-Methyltetradecanoyl-CoA  (cytosol)
   Genes: acsL or G_WP_049587639.1 or fadD or G_WP_049586144.1 or G_WP_049588937.1

19. anteisopentadecanoyl-glycerol-3-phosphate O-acyltransferase, EC 2.3.1.15
   Glycerol-3-phosphate + 12-Methyltetradecanoyl-CoA -> CoA + 1-anteisopentadecanoyl-sn-glycerol 3-phosphate  (cytosol)
   Genes: plsB

20. isopentadecanoyl-Diacylglycerol kinase, EC 2.7.1.107
   ATP + 1,2-Diisopentadecanoyl-sn-glycerol <-> ADP + 1,2-diisopentadecanoyl-sn-glycerol 3-phosphate  (cytosol)
   Genes: G_WP_015066029.1 and G_WP_014976618.1

21. isopentadecanoyl-phosphatidate cytidylyltransferase, EC 2.7.7.41
   CTP + 1,2-diisopentadecanoyl-sn-glycerol 3-phosphate -> PPi + H+ + CDP-1,2-diisopentadecanoylglycerol  (cytosol)
   Genes: G_WP_014948557.1

22. isopentadecanoyl-CDPdiacylglycerol:sn-glycerol-3-phosphate 3-phosphatidyltransferase, EC 2.7.8.5
   Glycerol-3-phosphate + CDP-1,2-diisopentadecanoylglycerol <-> CMP + Diisopentadecanoylphosphatidylglycerophosphate  (cytosol)
   Genes: pgsA

23. isopentadecanoyl-Phosphatidylglycerophosphate phosphohydrolase, EC 3.1.3.27
   H2O + Diisopentadecanoylphosphatidylglycerophosphate -> Phosphate + H+ + Diisopentadecanoylphosphatidylglycerol  (cytosol)
   Genes: G_WP_049586604.1

24. isopentadecanoyl-CDPdiacylglycerol-serine O-phosphatidyltransferase, EC 2.7.8.8
   L-Serine + CDP-1,2-diisopentadecanoylglycerol -> CMP + 2 H+ + Diisopentadecanoylphosphatidylserine  (cytosol)
   Genes: pssA

25. isopentadecanoyl-phosphatidylserine decarboxylase, EC 4.1.1.65
   2 H+ + Diisopentadecanoylphosphatidylserine -> CO2 + Diisopentadecanoylphosphatidylethanolamine  (cytosol)
   Genes: psd

26. Acetyl-CoA:carbon-dioxide ligase (ADP-forming), EC 6.4.1.2
   Acetyl-CoA + Carboxybiotin-carboxyl-carrier protein -> Malonyl-CoA + Holo-[carboxylase]  (cytosol)
   Genes: accA and G_WP_014949945.1

27. 11-methyl-3-hydroxy-dodecanoyl-ACP hydro-lyase, EC 4.2.1.0
   11-methyl-3-hydroxy-dodecanoyl-ACP <-> H2O + 11-methyl-trans-dodec-2-enoyl-ACP  (cytosol)
   Genes: fabA or fabZ

28. 6-methyl-3-hydroxy-octanoyl-ACP hydro-lyase, EC 4.2.1.0
   6-methyl-3-hydroxy-octanoyl-ACP <-> H2O + 6-methyl-trans-oct-2-enoyl-ACP  (cytosol)
   Genes: fabA

29. 14-methyl-3-hydroxy-hexa-decanoyl-ACP hydro-lyase, EC 4.2.1.0
   14-methyl-3-hydroxy-hexa-decanoyl-ACP <-> H2O + 14-methyl-trans-hexa-dec-2-enoyl-ACP  (cytosol)
   Genes: fabA or fabZ

30. aldehyde dehydrogenase (aminoacetaldehyde, NAD)
   H2O + NAD + Aminoacetaldehyde -> NADH + Glycine + 2 H+  (cytosol)
   Genes: betB or G_WP_049588355.1

31. Protein synthesis (B. subtilis)
   27.685 H2O + 35.595 ATP + 0.388589 L-Glutamate + 0.904338 Glycine + 0.759012 L-Alanine + 0.506271 L-Lysine + 0.356206 L-Aspartate + 0.437557 L-Arginine + 0.388589 L-Glutamine + 0.318295 L-Serine + 0.226677 L-Methionine + 0.0837204 L-Tryptophan + 0.274066 L-Phenylalanine + 0.21404 L-Tyrosine + 0.135058 L-Cysteine + 0.665814 L-Leucine + 0.140587 L-Histidine + 0.326983 L-Proline + 0.356206 L-Asparagine + 0.624744 L-Valine + 0.374372 L-Threonine + 0.428869 L-Isoleucine -> 35.595 ADP + 35.595 Phosphate + 35.595 H+ + Protein  (cytosol)
   Genes: rpsE and rpsG and rplD and rpmB and rplJ and G_WP_014976150.1 and rplP and rplI and rpsN and pheT and glyS and rplA and rpsP and rpsF and asnS and rpmC and rpmA and rpsS and rplM and G_WP_049588729.1 and rplF and hisS and G_WP_049589231.1 and rpmH and rpmE and G_WP_049588258.1 and rpmG and rpsU and rpsD and rpsK and rplQ and G_WP_014950559.1 and rpsT and rpsI and thrS and rpsO and rpsJ and G_WP_049589203.1 and pheS and rplO and serS and rplS and glyQ and ileS and leuS and rplV and rpsQ and tilS and aspS and metG and rplN and fmt and alaS and rplT and rplR and rplX and rpsH and rpmD and rplB and rpsM and rplE and lysS and rpsB and rpsC and rpsR and argS and trpS and rpmJ and gltX and rpmF and rplW and rpmI and rplL and G_WP_049586879.1 and rplK and rplU and rpsL and rplC

32. GramNegativeBiomass
   53.6333 H2O + 53.6333 ATP + 0.00214539 NAD + 0.00214539 NADP + 0.00214539 CoA + 0.00214539 FAD + 0.00214539 Pyridoxal phosphate + 0.00214539 S-Adenosyl-L-methionine + 0.00214539 Heme + 0.00214539 Mn2+ + 0.00214539 Zn2+ + 0.00214539 GSH + 0.00214539 Sulfate + 0.00214539 TPP + 0.00214539 Cu2+ + 0.00214539 Ca2+ + 0.00214539 Tetrahydrofolate + 0.00214539 Cl- + 0.00214539 Putrescine + 0.00214539 Co2+ + 0.00214539 10-Formyltetrahydrofolate + 0.00214539 K+ + 0.00214539 Riboflavin + 0.00214539 Mg + 0.00214539 Spermidine + 0.00214539 5-Methyltetrahydrofolate + 0.00214539 Siroheme + 0.043013 Bactoprenyl diphosphate + 0.043013 Lauroyl-KDO2-lipid IV(A) + 0.00214539 Fe2+ + 0.00214539 fe3 + 0.0163135 DNA + 0.256322 mRNA + 0.729637 Protein + 0.0332573 phosphatidylethanolamine dioctadecanoyl + 0.0332573 Phosphatidylglycerol dioctadecanoyl + 0.00214539 Ubiquinone-8 -> 53.6333 ADP + 53.6312 Phosphate + 53.6333 H+ + Biomass  (cytosol)

33. 15-methyl-3-hydroxy-hexa-decanoyl-ACP hydro-lyase, EC 4.2.1.0
   15-methyl-3-hydroxy-hexa-decanoyl-ACP <-> H2O + 15-methyl-trans-hexa-dec-2-enoyl-ACP  (cytosol)
   Genes: fabA or fabZ

34. FACOAL170(anteiso), EC 6.2.1.3
   ATP + CoA + fa12 -> PPi + AMP + fa12coa  (cytosol)
   Genes: acsL or G_WP_049587639.1 or fadD or G_WP_049586144.1 or G_WP_049588937.1

35. anteisoheptadecanoyl-glycerol-3-phosphate O-acyltransferase, EC 2.3.1.15
   Glycerol-3-phosphate + fa12coa -> CoA + 1-anteisoheptadecanoyl-sn-glycerol 3-phosphate  (cytosol)
   Genes: plsB

36. dTDP-6-deoxy-L-mannose:NADP+ 4-oxidoreductase, EC 1.1.1.133
   NADP + GDP-L-rhamnose <-> NADPH + H+ + GDP-4-oxo-L-rhamnose  (cytosol)
   Genes: rfbD

37. isohexadecanoyl-Diacylglycerol kinase, EC 2.7.1.107
   ATP + 1,2-Diisohexadecanoyl-sn-glycerol -> ADP + 1,2-diisohexadecanoyl-sn-glycerol 3-phosphate  (cytosol)
   Genes: G_WP_015066029.1 and G_WP_014976618.1

38. isohexadecanoyl-phosphatidate cytidylyltransferase, EC 2.7.7.41
   CTP + 1,2-diisohexadecanoyl-sn-glycerol 3-phosphate -> PPi + H+ + CDP-1,2-diisohexadecanoylglycerol  (cytosol)
   Genes: G_WP_014948557.1

39. isohexadecanoyl-CDPdiacylglycerol-serine O-phosphatidyltransferase, EC 2.7.8.8
   L-Serine + CDP-1,2-diisohexadecanoylglycerol -> CMP + 2 H+ + Diisohexadecanoylphosphatidylserine  (cytosol)
   Genes: pssA

40. isohexadecanoyl-phosphatidylserine decarboxylase, EC 4.1.1.65
   2 H+ + Diisohexadecanoylphosphatidylserine -> CO2 + Diisohexadecanoylphosphatidylethanolamine  (cytosol)
   Genes: psd

41. isohexadecanoyl-CDPdiacylglycerol:sn-glycerol-3-phosphate 3-phosphatidyltransferase, EC 2.7.8.5
   Glycerol-3-phosphate + CDP-1,2-diisohexadecanoylglycerol <-> CMP + Diisohexadecanoylphosphatidylglycerophosphate  (cytosol)
   Genes: pgsA

42. isohexadecanoyl-Phosphatidylglycerophosphate phosphohydrolase, EC 3.1.3.27
   H2O + Diisohexadecanoylphosphatidylglycerophosphate -> Phosphate + H+ + Diisohexadecanoylphosphatidylglycerol  (cytosol)
   Genes: G_WP_049586604.1

43. NADH:hydrogen-peroxide oxidoreductase, EC 1.11.1.1
   NADH + H2O2 + H+ -> 2 H2O + NAD  (cytosol)
   Genes: ahpC and ahpF

44. 13-methyl-3-hydroxy-tetra-decanoyl-ACP hydro-lyase, EC 4.2.1.0
   13-methyl-3-hydroxy-tetra-decanoyl-ACP <-> H2O + 13-methyl-trans-tetra-dec-2-enoyl-ACP  (cytosol)
   Genes: fabA

45. isoheptadecanoyl-Diacylglycerol kinase, EC 2.7.1.107
   ATP + 1,2-Diisoheptadecanoyl-sn-glycerol <-> ADP + 1,2-diisoheptadecanoyl-sn-glycerol 3-phosphate  (cytosol)
   Genes: G_WP_015066029.1 and G_WP_014976618.1

46. isoheptadecanoyl-phosphatidate cytidylyltransferase, EC 2.7.7.41
   CTP + 1,2-diisoheptadecanoyl-sn-glycerol 3-phosphate -> PPi + H+ + CDP-1,2-diisoheptadecanoylglycerol  (cytosol)
   Genes: G_WP_014948557.1

47. isoheptadecanoyl-CDPdiacylglycerol-serine O-phosphatidyltransferase, EC 2.7.8.8
   L-Serine + CDP-1,2-diisoheptadecanoylglycerol -> CMP + 2 H+ + Diisoheptadecanoylphosphatidylserine  (cytosol)
   Genes: pssA

48. isoheptadecanoyl-phosphatidylserine decarboxylase, EC 4.1.1.65
   2 H+ + Diisoheptadecanoylphosphatidylserine -> CO2 + Diisoheptadecanoylphosphatidylethanolamine  (cytosol)
   Genes: psd

49. isoheptadecanoyl-CDPdiacylglycerol:sn-glycerol-3-phosphate 3-phosphatidyltransferase, EC 2.7.8.5
   Glycerol-3-phosphate + CDP-1,2-diisoheptadecanoylglycerol <-> CMP + Diisoheptadecanoylphosphatidylglycerophosphate  (cytosol)
   Genes: pgsA

50. isoheptadecanoyl-Phosphatidylglycerophosphate phosphohydrolase, EC 3.1.3.27
   H2O + Diisoheptadecanoylphosphatidylglycerophosphate -> Phosphate + H+ + Diisoheptadecanoylphosphatidylglycerol  (cytosol)
   Genes: G_WP_049586604.1

51. 10-methyl-3-hydroxy-dodecanoyl-ACP hydro-lyase, EC 4.2.1.0
   10-methyl-3-hydroxy-dodecanoyl-ACP <-> H2O + 10-methyl-trans-dodec-2-enoyl-ACP  (cytosol)
   Genes: fabA or fabZ

52. 2-Acetolactate methylmutase, EC 5.4.99.3
   ALCTT <-> 2-Oxo-3-hydroxyisovalerate  (cytosol)
   Genes: ilvC

53. 3-Oxooctodecanoyl-ACP:malonyl-[acyl-carrier-protein] C-acyltransferase (decarboxylating), EC 2.3.1.41, 2.3.1.179
   H+ + hexadecanoyl-acp + Malonyl-acyl-carrierprotein- -> CO2 + ACP + 3-Oxooctadecanoyl-ACP  (cytosol)
   Genes: fabB or fabF

54. 3-Hydroxyoctodecanoyl-ACP:NADP+ oxidoreductase, EC 1.1.1.100
   NADPH + H+ + 3-Oxooctadecanoyl-ACP <-> NADP + 3-Hydroxyoctodecanoyl-ACP  (cytosol)
   Genes: fabG

55. trans-Octodec-2-enoyl-ACP hydro-lyase, EC 4.2.1.59
   3-Hydroxyoctodecanoyl-ACP <-> H2O + (2E)-Octadecenoyl-ACP  (cytosol)
   Genes: fabZ

56. anteisopentadecanoyl-Diacylglycerol kinase, EC 2.7.1.107
   ATP + 1,2-Dianteisopentadecanoyl-sn-glycerol <-> ADP + 1,2-dianteisopentadecanoyl-sn-glycerol 3-phosphate  (cytosol)
   Genes: G_WP_015066029.1 and G_WP_014976618.1

57. anteisopentadecanoyl-phosphatidate cytidylyltransferase, EC 2.7.7.41
   CTP + 1,2-dianteisopentadecanoyl-sn-glycerol 3-phosphate -> PPi + H+ + CDP-1,2-dianteisopentadecanoylglycerol  (cytosol)
   Genes: G_WP_014948557.1

58. anteisopentadecanoyl-CDPdiacylglycerol-serine O-phosphatidyltransferase, EC 2.7.8.8
   L-Serine + CDP-1,2-dianteisopentadecanoylglycerol -> CMP + 2 H+ + Dianteisopentadecanoylphosphatidylserine  (cytosol)
   Genes: pssA

59. anteisopentadecanoyl-phosphatidylserine decarboxylase, EC 4.1.1.65
   2 H+ + Dianteisopentadecanoylphosphatidylserine -> CO2 + Dianteisopentadecanoylphosphatidylethanolamine  (cytosol)
   Genes: psd

60. anteisopentadecanoyl-CDPdiacylglycerol:sn-glycerol-3-phosphate 3-phosphatidyltransferase, EC 2.7.8.5
   Glycerol-3-phosphate + CDP-1,2-dianteisopentadecanoylglycerol <-> CMP + Dianteisopentadecanoylphosphatidylglycerophosphate  (cytosol)
   Genes: pgsA

61. anteisopentadecanoyl-Phosphatidylglycerophosphate phosphohydrolase, EC 3.1.3.27
   H2O + Dianteisopentadecanoylphosphatidylglycerophosphate -> Phosphate + H+ + Dianteisopentadecanoylphosphatidylglycerol  (cytosol)
   Genes: G_WP_049586604.1

62. 9-methyl-3-hydroxy-decanoyl-ACP hydro-lyase, EC 4.2.1.0
   9-methyl-3-hydroxy-decanoyl-ACP <-> H2O + 9-methyl-trans-dec-2-enoyl-ACP  (cytosol)
   Genes: fabA

63. DNA synthesis
   0.516638 dATP + 0.516638 dGTP + 0.516638 dCTP + 0.516638 TTP -> 2.06655 PPi + DNA  (cytosol)
   Genes: gyrA and dnaE and scpB and dnaN and G_WP_049586823.1 and dnaA and gyrB and ssb and G_WP_049586968.1 and G_WP_049588632.1 and smc and G_WP_080986472.1 and G_WP_049588749.1 and dnaQ and G_WP_012519633.1 and topA and priA and G_WP_049587032.1 and G_WP_049585499.1 and holA

64. FACOAL140(ISO), EC 6.2.1.3
   ATP + CoA + fa1 -> PPi + AMP + 12-Methyltridecanoyl-CoA  (cytosol)
   Genes: acsL or G_WP_049587639.1 or fadD or G_WP_049586144.1 or G_WP_049588937.1

65. isotetradecanoyl-glycerol-3-phosphate O-acyltransferase, EC 2.3.1.15
   Glycerol-3-phosphate + 12-Methyltridecanoyl-CoA -> CoA + 1-isotetradecanoyl-sn-glycerol 3-phosphate  (cytosol)
   Genes: plsB

66. beta-glucosidase (methyl-alpha-D-glucoside), EC 3.2.1.21
   H2O + alpha-Methyl-D-glucoside <-> D-Glucose + Methanol  (cytosol)
   Genes: lampul2_gh1 and lampul1_gh1

67. beta-glucosidase, EC 3.2.1.21
   H2O + beta-Methylglucoside <-> D-Glucose + Methanol  (cytosol)
   Genes: lampul2_gh1 and lampul1_gh1

68. L-phenylalanine,tetrahydrobiopterin:oxygen oxidoreductase(4-hydroxylating), EC 1.14.16.1
   O2 + L-Phenylalanine + Tetrahydrobiopterin -> L-Tyrosine + 4a-Hydroxytetrahydrobiopterin  (cytosol)
   Genes: pah

69. 4a-hydroxytetrahydrobiopterin hydro-lyase, EC 4.2.1.96
   4a-Hydroxytetrahydrobiopterin <-> H2O + Dihydrobiopterin  (cytosol)
   Genes: G_WP_049586648.1

70. glycerol-3-phosphate: acyl-coa acyltransferase (16:0), EC 2.3.1.15
   H+ + Glycerol-3-phosphate + Palmitoyl-CoA -> CoA + 1-hexadecanoyl-sn-glycerol 3-phosphate  (cytosol)
   Genes: plsB

71. FACOAL170(ISO), EC 6.2.1.3
   ATP + CoA + fa11 -> PPi + AMP + 15-Methylhexadecanoyl-CoA  (cytosol)
   Genes: acsL or G_WP_049587639.1 or fadD or G_WP_049586144.1 or G_WP_049588937.1

72. isoheptadecanoyl-glycerol-3-phosphate O-acyltransferase, EC 2.3.1.15
   Glycerol-3-phosphate + 15-Methylhexadecanoyl-CoA -> CoA + 1-isoheptadecanoyl-sn-glycerol 3-phosphate  (cytosol)
   Genes: plsB

73. 4-methyl-3-hydroxy-hexanoyl-ACP hydro-lyase, EC 4.2.1.0
   4-methyl-3-hydroxy-hexanoyl-ACP <-> H2O + 4-methyl-trans-hex-2-enoyl-ACP  (cytosol)
   Genes: fabA or fabZ

74. FACOAL150(ISO), EC 6.2.1.3
   ATP + CoA + fa3 -> PPi + AMP + 13-Methyltetradecanoyl-CoA  (cytosol)
   Genes: acsL or G_WP_049587639.1 or fadD or G_WP_049586144.1 or G_WP_049588937.1

75. isopentadecanoyl-glycerol-3-phosphate O-acyltransferase, EC 2.3.1.15
   Glycerol-3-phosphate + 13-Methyltetradecanoyl-CoA -> CoA + 1-isopentadecanoyl-sn-glycerol 3-phosphate  (cytosol)
   Genes: plsB

76. 1,4-alpha-glucan-branching enzyme
   Phosphate + Glycogen <-> Glucose-1-phosphate + glycogen(n-1)  (cytosol)
   Genes: G_WP_049588978.1

77. Peptidoglycan subunit synthesis
   Undecaprenyl-diphospho-N-acetylmuramoyl--N-acetylglucosamine-L-ala-D-glu-meso-2-6-diaminopimeloyl-D-ala-D-ala + Peptidoglycan polymer (n-1 subunits) <-> Bactoprenyl diphosphate + Peptidoglycan polymer (n subunits)  (cytosol)
   Genes: G_WP_049588772.1 and mrcB

78. mRNA synthesis
   0.524496 ATP + 0.644609 GTP + 0.400378 CTP + 0.432409 UTP -> 2.00189 PPi + mRNA  (cytosol)
   Genes: G_WP_014950103.1 and rpoC and rpoB and nusA and rnpA and rpoA and rpoD and mnmC

79. protein-dithiol:NADP+ oxidoreductase, EC 1.8.1.8
   NADP + Protein dithiol <-> NADPH + H+ + Protein disulfide  (cytosol)
   Genes: G_WP_049585746.1

80. Cystathionine L-homocysteine-lyase (deaminating), EC 4.4.1.8
   H2O + Cystathionine -> NH3 + Pyruvate + Homocysteine  (cytosol)
   Genes: G_WP_049588244.1

81. isotetradecanoyl-Diacylglycerol kinase, EC 2.7.1.107
   ATP + 1,2-Diisotetradecanoyl-sn-glycerol <-> ADP + 1,2-diisotetradecanoyl-sn-glycerol 3-phosphate  (cytosol)
   Genes: G_WP_015066029.1 and G_WP_014976618.1

82. isotetradecanoyl-phosphatidate cytidylyltransferase, EC 2.7.7.41
   CTP + 1,2-diisotetradecanoyl-sn-glycerol 3-phosphate -> PPi + H+ + CDP-1,2-diisotetradecanoylglycerol  (cytosol)
   Genes: G_WP_014948557.1

83. isotetradecanoyl-CDPdiacylglycerol-serine O-phosphatidyltransferase, EC 2.7.8.8
   L-Serine + CDP-1,2-diisotetradecanoylglycerol -> CMP + 2 H+ + Diisotetradecanoylphosphatidylserine  (cytosol)
   Genes: pssA

84. isotetradecanoyl-phosphatidylserine decarboxylase, EC 4.1.1.65
   2 H+ + Diisotetradecanoylphosphatidylserine -> CO2 + Diisotetradecanoylphosphatidylethanolamine  (cytosol)
   Genes: psd

85. isotetradecanoyl-CDPdiacylglycerol:sn-glycerol-3-phosphate 3-phosphatidyltransferase, EC 2.7.8.5
   Glycerol-3-phosphate + CDP-1,2-diisotetradecanoylglycerol <-> CMP + Diisotetradecanoylphosphatidylglycerophosphate  (cytosol)
   Genes: pgsA

86. isotetradecanoyl-Phosphatidylglycerophosphate phosphohydrolase, EC 3.1.3.27
   H2O + Diisotetradecanoylphosphatidylglycerophosphate -> Phosphate + H+ + Diisotetradecanoylphosphatidylglycerol  (cytosol)
   Genes: G_WP_049586604.1

87. 4-(phosphonooxy)threonine:NAD oxidoreductase, EC 1.1.1.262
   NAD + 4-(Phosphonooxy)-threonine -> NADH + CO2 + 3-Amino-2-oxopropyl phosphate  (cytosol)
   Genes: pdxA

88. 2-octaprenyl-6-methoxyphenol hydroxylase, EC 1.14.13.-
   O2 + 2-Octaprenyl-6-methoxyphenol -> H2O + 2-Octaprenyl-6-methoxy-1,4-benzoquinone  (cytosol)
   Genes: G_WP_049586104.1

89. proline oxidase, EC 1.5.1.2
   L-Proline + Ubiquinone-8 -> H+ + 1-Pyrroline-5-carboxylate + Ubiquinol-8  (cytosol)
   Genes: putA

90. trans,trans,cis-geranylgeranyl-diphosphate:isopentenyl-diphosphategeranylgeranylcistransferase, EC 2.5.1.31, 2.5.1.-
   Isopentenyldiphosphate + trans,trans,cis-Geranylgeranyl diphosphate + H+ -> PPi + ditrans,dicis-Pentaprenyl diphosphate  (cytosol)
   Genes: uppS

91. ditrans,dicis-pentaprenyl-diphosphate:isopentenyl-diphosphatepentaprenylcistransferase, EC 2.5.1.31, 2.5.1.-
   Isopentenyldiphosphate + ditrans,dicis-Pentaprenyl diphosphate -> PPi + H+ + ditrans,tricis-Hexaprenyl diphosphate  (cytosol)
   Genes: uppS

92. ditrans,tricis-hexaprenyl-diphosphate:isopentenyl-diphosphatehexaprenylcistransferase, EC 2.5.1.31, 2.5.1.-
   Isopentenyldiphosphate + ditrans,tricis-Hexaprenyl diphosphate -> PPi + H+ + ditrans,tetracis-Heptaprenyl diphosphate  (cytosol)
   Genes: uppS

93. ditrans,tetracis-heptaprenyl-diphosphate:isopentenyl-diphosphateheptaprenylcistransferase, EC 2.5.1.31, 2.5.1.-
   Isopentenyldiphosphate + ditrans,tetracis-Heptaprenyl diphosphate -> PPi + H+ + ditrans,pentacis-Octaprenyl diphosphate  (cytosol)
   Genes: uppS

94. ditrans,pentacis-octaprenyl-diphosphate:isopentenyl-diphosphateoctaprenylcistransferase, EC 2.5.1.31, 2.5.1.-
   Isopentenyldiphosphate + ditrans,pentacis-Octaprenyl diphosphate -> PPi + H+ + ditrans,hexacis-Nonaprenyl diphosphate  (cytosol)
   Genes: uppS

95. ditrans,hexacis-nonaprenyl-diphosphate:isopentenyl-diphosphatenonaprenylcistransferase, EC 2.5.1.31, 2.5.1.-
   Isopentenyldiphosphate + ditrans,hexacis-Nonaprenyl diphosphate -> PPi + 3 H+ + all trans Decaprenyl diphosphate  (cytosol)
   Genes: uppS

96. di-trans,poly-cis-decaprenyl-diphosphate:isopentenyl-diphosphate undecaprenylcistransferase, EC 2.5.1.31, 2.5.1.-
   Isopentenyldiphosphate + all trans Decaprenyl diphosphate -> PPi + H+ + Bactoprenyl diphosphate  (cytosol)
   Genes: uppS

97. Flavodoxin--NADP(+) reductase, EC 1.19.1.1, 1.18.1.2
   NADP + H+ + Reduced flavodoxin <-> NADPH + Oxidized flavodoxin  (cytosol)
   Genes: G_WP_049585802.1 and G_WP_049587489.1 and G_WP_049588633.1

98. Knallgas reaction
   O2 + 2 H2 -> 2 H2O  (cytosol)
   Genes: hynS and hynL

99. rxn04132
   H2O + 5-Hydroxyisourate -> CO2 + H+ + (R)-Allantoin  (cytosol)

100. rxn04133
   H2O + 5-Hydroxyisourate -> CO2 + H+ + Allantoin  (cytosol)

101. RXN-13329
   H2O + Iminoglycine + H+ -> NH3 + Glyoxalate  (cytosol)

102. (S)-ureidoglycine:glyoxylate aminotransferase, EC 2.6.1.112
   Glyoxalate + Ureidoglycine -> Glycine + Oxalurate  (cytosol)
   Genes: pucG

103. Octanoyl transferase
   Octanoyl-ACP -> ACP + Protein N6-(octanoyl)lysine  (cytosol)
   Genes: lipB

104. Cadaverine:2-oxoglutarate aminotransferase, EC 2.6.1.82
   2-Oxoglutarate + Cadaverine <-> L-Glutamate + 5-Aminopentanal  (cytosol)
   Genes: argD

105. 10-Formyltetrahydrofolate:L-glutamate ligase (ADP-forming), EC 6.3.2.17, 6.3.2.12
   ATP + L-Glutamate + 10-Formyltetrahydrofolate -> ADP + Phosphate + H+ + 10-Formyl-THF-L-glutamate  (cytosol)
   Genes: folC

106. gamma-glutamyltranspeptidase family protein, EC 2.3.2.2
   L-Glutamate + H+ + L-3-Cyanoalanine -> H2O + CO2 + gamma-Glutamyl-3-aminopropiononitrile  (cytosol)
   Genes: ggt and ggt and G_WP_049588843.1 and ggt

107. 5-aminopentanal:NAD+ 1-oxidoreductase, EC 1.2.1.19
   H2O + NAD + 5-Aminopentanal <-> NADH + 2 H+ + 5-Aminopentanoate  (cytosol)
   Genes: betB or G_WP_049588355.1 or aldB

108. N,N-Dimethylglycine:oxygen oxidoreductase (demethylating), EC 2.4.2.1, 1.5.3.10
   H2O + O2 + Dimethylglycine -> H2O2 + Formaldehyde + Sarcosine  (cytosol)
   Genes: ppnP

109. (+/-)-trans-acenaphthene-1,2-diol:NADP+ oxidoreductase, EC 1.3.8.4, 1.10.1.1
   2 NADP + (+/-)-trans-Acenaphthene-1,2-diol <-> 2 NADPH + 2 H+ + Acenaphthoquinone  (cytosol)
   Genes: gcdH

110. L-iditol:NAD+ 2-oxidoreductase, EC 1.1.1.14
   NAD + L-Iditol <-> NADH + H+ + L-Sorbose  (cytosol)
   Genes: tdh

111. sn-glycerol 3-phosphate:quinone oxidoreductase, EC 1.1.5.3
   Glycerol-3-phosphate + Chinone <-> Glycerone-phosphate + Quinol  (cytosol)
   Genes: glpA

112. Ureidoglycine carbamoyltransferase, EC 2.1.3.16
   Phosphate + Allantoate + H+ <-> Carbamoylphosphate + Ureidoglycine  (cytosol)
   Genes: ucard

113. 2-methyl-3-oxopropanoate:NADP+ oxidoreductase, EC 1.1.1.2
   3-Hydroxyisobutyrate + NADP <-> NADPH + H+ + 3-Oxo-2-methylpropanoate  (cytosol)
   Genes: adhP or adh or ahr

114. Glutaryl-CoA dehydrogenase (ETF), EC 1.3.8.6
   2 H+ + Glutaryl-CoA + ETF-Oxidized -> CO2 + Crotonyl-CoA + ETF-Reduced  (cytosol)

115. D-Mannonate:NAD+ 6-oxidoreductase, EC 1.1.1.131
   NAD + D-Mannonate <-> NADH + H+ + D-Mannuronate  (cytosol)

116. D-Mannonate:NADP+ 6-oxidoreductase, EC 1.1.1.131
   NADP + D-Mannonate <-> NADPH + H+ + D-Mannuronate  (cytosol)

117. Ferredoxin:NADP+ oxidoreductase, EC 1.18.1.2
   NADPH + Oxidizedferredoxin -> NADP + H+ + Reducedferredoxin  (cytosol)
   Genes: G_WP_049588633.1

118. Reduction of Fe3+ by bacterioferritin-associated ferredoxin
   2 fe3 + Reducedferredoxin -> 2 Fe2+ + Oxidizedferredoxin  (cytosol)
   Genes: WP_014948769.1

119. [4Fe4S] iron-sulfur cluster biosynthesis
   H2O + ATP + 4 L-Cysteine + 3 FADH2 + 4 Fe2+ -> ADP + Phosphate + 3 FAD + 4 L-Alanine + 10 H+ + 4Fe-4S  (cytosol)
   Genes: G_WP_049588017.1 and sufE and sufB and sufC and sufD

120. Oxidative cleavage of 4Fe4S by sufA
   2 4Fe-4S + O2 + 8 H+ -> 2 2Fe-2S + 4 fe3 + 4 H2S + 2 H2O  (cytosol)
   Genes: sufA